Alanine and Aspartate Metabolism in an organism or community that the file does not name
Subsystem of E_coli_HM605 (behzadk/ParaGEM), a genome-scale metabolic model of an organism or community that the file does not name. It holds 9 reactions and 14 genes.
The model file names no subsystems; reactions are grouped by the subsystem or pathway that their identifiers have in BiGG, VMH, KEGG or MetaCyc, so a group may be only a fragment of its pathway.

1. Alanine racemase (ALAR), EC 5.1.1.1
   L-Alanine ⇌ D-Alanine  (cytosol)
   Genes: EIL80099_1 or EIL81404_1

2. D-Amino acid dehydrogenase (DAAD), EC 1.4.99.1
   D-Alanine + FAD + H2O → FADH2 + Ammonium + Pyruvate  (cytosol)
   Genes: EIL80100_1

3. L-alanine transaminase (ALATA_L), EC 2.6.1.2
   2-Oxoglutarate + L-Alanine ⇌ L-Glutamate + Pyruvate  (cytosol)
   Genes: EIL70934_1 or EIL71329_1 or EIL82328_1

4. Aspartate transaminase (ASPTA), EC 2.6.1.1
   2-Oxoglutarate + L-Aspartate ⇌ L-Glutamate + Oxaloacetate  (cytosol)
   Genes: EIL75761_1 or EIL76471_1 or EIL82328_1

5. L-asparaginase (ASNNpp), EC 3.5.1.38
   L-Asparagine + H2O → L-Aspartate + Ammonium  (periplasm)
   Genes: EIL78387_1

6. L-asparaginase (ASNN), EC 3.5.1.38
   L-Asparagine + H2O → L-Aspartate + Ammonium  (cytosol)
   Genes: EIL72549_1 or EIL76248_1 or EIL78387_1

7. Asparagine synthase (glutamine-hydrolysing) (ASNS1), EC 6.3.5.4
   L-Aspartate + ATP + L-Glutamine + H2O → AMP + L-Asparagine + L-Glutamate + H+ + Diphosphate  (cytosol)
   Genes: EIL75821_1

8. Asparagine synthetase (ASNS2), EC 6.3.1.1
   L-Aspartate + ATP + Ammonium → AMP + L-Asparagine + H+ + Diphosphate  (cytosol)
   Genes: EIL79617_1

9. L-aspartase (ASPT), EC 4.3.1.1
   L-Aspartate → Fumarate + Ammonium  (cytosol)
   Genes: EIL81818_1